(Kdo)2-lipid A biosynthesis (P. gingivalis) in an organism or community that the file does not name
Subsystem of bin_007 (David-Lee86/min-com-choc), a genome-scale metabolic model of an organism or community that the file does not name. It holds 6 reactions and 3 genes.

1. RXN-22250
   a palmitoyl-[acp] + α-Kdo-(2->4)-α-Kdo-(2->6)-lipid IVA (P. gingivalis) => P. gingivalis Kdo2-lipid A (penta-acylated, bis-phosphorylated) + a soluble [acyl-carrier protein]  (cytosol)
   Genes: (bin_007_contig6_280316_281146_-) or (bin_007_contig6_30361_30753_+) or (bin_007_contig6_29824_30096_+)

2. RXN-22253
   P. gingivalis Kdo2-lipid A (penta-acylated, bis-phosphorylated) + H2O => P. gingivalis Kdo2-lipid A (penta-acylated, 4'-dephosphorylated) + phosphate  (cytosol)

3. RXN-22252
   P. gingivalis Kdo2-lipid A (penta-acylated, 4'-dephosphorylated) + H2O => P. gingivalis Kdo2-lipid A (3'-deacylated, 4'-dephosphorylated) + (3R)-3-hydroxy-13-methyltetradecanoate + H+  (cytosol)

4. RXN-22262
   P. gingivalis Kdo2-lipid A (3'-deacylated, 4'-dephosphorylated) + H2O => P. gingivalis Kdo2-lipid A (3'-deacylated, non-phosphorylated) + phosphate  (cytosol)

5. RXN-22251
   P. gingivalis Kdo2-lipid A (penta-acylated, 4'-dephosphorylated) + H2O => P. gingivalis Kdo2-lipid A (3-deacylated, 4'-dephosphorylated) + (3R)-3-hydroxyhexadecanoate + H+  (cytosol)

6. RXN-22273
   P. gingivalis Kdo2-lipid A (penta-acylated, 4'-dephosphorylated) + H2O => P. gingivalis Kdo2-lipid A (penta-acylated, non-phosphorylated) + phosphate  (cytosol)